A KEGG organism pathway
Organism: Salmonella enterica subsp. enterica serovar Paratyphi A ATCC9150 (Prokaryotes > Bacteria > Enterobacteria > Salmonella)
Derived from the reference map by orthology, which does not show that the pathway is active here.

Reactions
- Phenylpyruvate <=> L-Phenylalanine. L-Phenylalanine + 2-Oxoglutarate <=> Phenylpyruvate + L-Glutamate (R00694, EC 2.6.1.1, 2.6.1.57, 2.6.1.9). Catalysed by aspartate aminotransferase: aspC (SPA1800); histidinol-phosphate aminotransferase: hisC (SPA0798); aromatic-amino-acid transaminase: tyrB (SPA4065).
- D-Phenylalanine => Phenylpyruvate. D-Phenylalanine + H2O + Quinone <=> Phenylpyruvate + Ammonia + Hydroquinone (R01374, EC 1.4.5.1). Catalysed by D-amino-acid dehydrogenase: dadA (SPA1070).
- Phenylacetaldehyde <=> Phenylacetic acid. Phenylacetaldehyde + NAD+ + H2O <=> Phenylacetic acid + NADH + H+ (R02536, EC 1.2.1.39). Catalysed by phenylacetaldehyde dehydrogenase: SPA2997.
- L-Phenylalanine => N-Acetyl-L-phenylalanine. Acetyl-CoA + L-Phenylalanine <=> CoA + N-Acetyl-L-phenylalanine (R00693, EC 2.3.1.53). Catalysed by L-phenylalanine/L-methionine N-acetyltransferase: yhhY (SPA3398).
- L-Phenylalanine => 2-Phenylacetamide. L-Phenylalanine + Oxygen <=> 2-Phenylacetamide + CO2 (R00698, EC 1.11.1.21). Catalysed by catalase-peroxidase: katG (SPA3952).

This pathway is Phenylalanine metabolism - Salmonella enterica subsp. enterica serovar Paratyphi A ATCC9150.
KEGG pathway spt00360
Class: Metabolism > Amino acid metabolism
